Path2Models BMID000000141047: Benzoate degradation
Organism: Bifidobacterium bifidum (strain PRL2010)
8 reactions and 6 genes.
The model assigns no subsystems; reactions are grouped by the KEGG pathway of their KEGG reaction, so a group may be only a fragment of its pathway. Arrows are two-way because the pipeline did not curate directions.

1. cyclohexa-1,5-diene-1-carbonyl-CoA:ferredoxin oxidoreductase (aromatizing, ATP-forming), EC 1.3.7.8
   reduced ferredoxin + 2 H2O + benzoyl-CoA + 2 ATP ⇌ cyclohexa-1,5-diene-1-carbonyl-CoA(4-) + oxidized ferredoxin + 2 ADP + 2 phosphate  (intracellular)
   Genes: MetaCyc_GHBC_442_MONOMER
   KEGG R02451

2. 2-Carboxy-2,5-dihydro-5-oxofuran-2-acetate lyase (decyclizing), EC 5.5.1.2
   H(+) + 3-carboxy-cis,cis-muconate(3-) ⇌ 2-(carboxylatomethyl)-5-oxo-2,5-dihydro-2-furoate(2-)  (intracellular)
   KEGG R03307

3. 4-Carboxymuconolactone carboxy-lyase, EC 4.1.1.44
   H(+) + 2-(carboxylatomethyl)-5-oxo-2,5-dihydro-2-furoate(2-) ⇌ CO(2) + 5-oxo-4,5-dihydro-2-furylacetate  (intracellular)
   Genes: BBPR_0963 or MetaCyc_GHBC_928_MONOMER
   KEGG R03470

4. 4-carboxymethylbut-3-en-4-olide enol-lactonohydrolase, EC 3.1.1.24
   H2O + 5-oxo-4,5-dihydro-2-furylacetate ⇌ H(+) + 3-oxoadipate  (intracellular)
   KEGG R02991

5. 4-Oxalocrotonate carboxy-lyase, EC 4.1.1.77
   H(+) + (3E)-2-oxohex-3-enedioate ⇌ CO(2) + 2-Hydroxy-2,4-pentadienoate  (intracellular)
   KEGG R02602

6. Protocatechuate:oxygen 3,4-oxidoreductase (decyclizing), EC 1.13.11.3
   2 H(+) + 3-carboxy-cis,cis-muconate(3-) ⇌ 3,4-dihydroxybenzoate + dioxygen  (intracellular)
   KEGG R01631

7. acetaldehyde:NAD+ oxidoreductase (CoA-acetylating), EC 1.2.1.10
   H(+) + NADH(2-) + acetyl-CoA(4-) ⇌ CoA + acetaldehyde + NAD(+)  (intracellular)
   Genes: BBPR_1563 or MetaCyc_GHBC_1511_MONOMER
   KEGG R00228

8. 2-Hydroxymuconate semialdehyde:NAD+ 6-oxidoreductase, EC 1.2.1.-, 1.2.1.32, 1.2.1.85
   2-Hydroxymuconate semialdehyde + H2O + NAD(+) ⇌ H(+) + NADH(2-) + (3E)-2-oxohex-3-enedioate  (intracellular)
   Genes: MetaCyc_GHBC_1319_MONOMER
   KEGG R02762

Genes: BBPR_0963, MetaCyc_GHBC_928_MONOMER, BBPR_1563, MetaCyc_GHBC_1511_MONOMER, MetaCyc_GHBC_1319_MONOMER, MetaCyc_GHBC_442_MONOMER